NAD metabolism in Bifidobacterium breve HPH0326
Subsystem of AGORA2 Bifidobacterium breve HPH0326, a genome-scale metabolic model of Bifidobacterium breve HPH0326, version 2.01. It holds 16 reactions and 15 genes.

reaction | equation | compartment | EC | gene rule | PMID
L-aspartate oxidase | L-aspartate + H2O + O2 → Hydrogen peroxide + Ammonium + Oxaloacetate | cytosol | 1.4.3.16 | 6666666.58908.peg.1440 | -
L-aspartate oxidase | L-aspartate + O2 → Hydrogen peroxide + H+ + Iminoaspartate | cytosol | 1.4.3.16 | 1203540.3.1443.peg | -
quinolinate synthase | Dihydroxyacetone phosphate + Iminoaspartate → 2 H2O + phosphate + quinolinate(2-) | cytosol | 4.1.99.- | 1203540.3.1442.peg | -
Nicotinate-Nucleotide Diphosphorylase (Carboxylating) | 2 H+ + 5-Phospho-alpha-D-ribose 1-diphosphate + quinolinate(2-) → CO2 + Nicotinate D-ribonucleotide + Diphosphate | cytosol | 2.4.2.19 | 1203540.3.1444.peg | -
Nicotinate-Nucleotide Adenylyltransferase | ATP + H+ + Nicotinate D-ribonucleotide → Deamino-NAD+ + Diphosphate | cytosol | 2.7.7.1, 2.7.7.18 | 1203540.3.1985_4.peg | -
NAD synthase (nh3) | ATP + Deamino-NAD+ + Ammonium → AMP + H+ + NAD+ + Diphosphate | cytosol | 6.3.1.5, 6.3.5.1 | 1203540.3.2063.peg | -
NAD Synthase (Glutamine-Hydrolysing) | ATP + Deamino-NAD+ + L-glutamine + H2O → AMP + L-glutamate + H+ + NAD+ + Diphosphate | cytosol | 6.3.5.1 | 6666666.58908.peg.2060 | -
Nicotinate-nucleotide dimethylbenzimidazole phosphoribosyltransferase | 5,6-Dimethylbenzimidazole + Nicotinate D-ribonucleotide → N1-(5-Phospho-alpha-D-ribosyl)-5,6-dimethylbenzimidazole + H+ + Nicotinate | cytosol | 2.4.2.21 | - | -
NAPRTase | H+ + Nicotinate + 5-Phospho-alpha-D-ribose 1-diphosphate → Nicotinate D-ribonucleotide + Diphosphate | cytosol | 2.4.2.11 | 6666666.58908.peg.487 | -
Nicotinate D-Ribonucleotide Phosphohydrolase | H2O + Nicotinate D-ribonucleotide → Nicotinate D-ribonucleoside + phosphate | cytosol | 3.1.3.-, 3.1.3.5 | 6666666.58908.peg.840 | -
L-aspartate oxidase | L-aspartate + FMN → Reduced FMN + H+ + Iminoaspartate | cytosol | 1.4.3.16 | 6666666.58908.peg.1443 | -
NAD Kinase | ATP + NAD+ → ADP + H+ + NADP+ | cytosol | 2.7.1.23 | 6666666.58908.peg.1970 | -
NAD kinase (dTTP) | dTTP + NAD+ → dTDP + H+ + NADP+ | cytosol | 2.7.1.23 | 6666666.58908.peg.1970 | -
nicotinamidase | H2O + Nicotinamide → Nicotinate + Ammonium | cytosol | 3.5.1.19 | 6666666.58908.peg.2146 | -
NAD(P) transhydrogenase (B-specific) | NAD+ + NADPH ⇌ NADH + NADP+ | cytosol | 1.6.1.1 | (6666666.58908.peg.1893 or 6666666.58908.peg.1892) or 6666666.58908.peg.1891 | -
NAD(P) transhydrogenase | 2 H+ [extracellular space] + NADH [cytosol] + NADP+ [cytosol] → 2 H+ [cytosol] + NAD+ [cytosol] + NADPH [cytosol] | several | 1.6.1.1 | 6666666.58908.peg.1891 and (6666666.58908.peg.1893 or 6666666.58908.peg.1892) | -

Genes: 6666666.58908.peg.1440, 1203540.3.1443.peg, 6666666.58908.peg.1443, 6666666.58908.peg.1970, 1203540.3.2063.peg, 6666666.58908.peg.2060, 6666666.58908.peg.487, 6666666.58908.peg.2146, 1203540.3.1985_4.peg, 1203540.3.1444.peg, 6666666.58908.peg.840, 1203540.3.1442.peg, 6666666.58908.peg.1893, 6666666.58908.peg.1892, 6666666.58908.peg.1891